Purine and Pyrimidine Biosynthesis in Synechocystis sp. PCC 6803
Subsystem of Synechocystis sp. PCC 6803 (krotlkpt/syn6803), a genome-scale metabolic model of Synechocystis sp. PCC 6803. It holds 22 reactions and 23 genes.
The model file names no subsystems; reactions are grouped by the subsystem or pathway that their identifiers have in BiGG, VMH, KEGG or MetaCyc, so a group may be only a fragment of its pathway.

1. Phosphoribosylaminoimidazole carboxylase, EC 6.3.4.18
   ATP + Aminoimidazole ribotide + HCO3- -> ADP + Orthophosphate + 5-Carboxyamino-1-(5-phospho-D-ribosyl)imidazole + 2 H+  (cytosol)
   Genes: sll0578
   KEGG R07404; MetaNetX MNXR111053

2. Phosphoribosylaminoimidazole carboxylase (mutase rxn), EC 5.4.99.18
   5-Carboxyamino-1-(5-phospho-D-ribosyl)imidazole <-> 1-(5-Phospho-D-ribosyl)-5-amino-4-imidazolecarboxylate  (cytosol)
   Genes: sll0901
   KEGG R07405; MetaNetX MNXR95645

3. Phosphoribosylaminoimidazolesuccinocarboxamide synthase, EC 6.3.2.6
   ATP + 1-(5-Phospho-D-ribosyl)-5-amino-4-imidazolecarboxylate + L-Aspartate <-> ADP + Orthophosphate + 1-(5'-Phosphoribosyl)-5-amino-4-(N-succinocarboxamide)-imidazole + H+  (cytosol)
   Genes: slr1226
   KEGG R04591; MetaNetX MNXR192576

4. Adenylosuccinate lyase, EC 4.3.2.2
   1-(5'-Phosphoribosyl)-5-amino-4-(N-succinocarboxamide)-imidazole <-> Fumarate + 1-(5'-Phosphoribosyl)-5-amino-4-imidazolecarboxamide  (cytosol)
   Genes: sll0421
   KEGG R04559; MetaNetX MNXR189171

5. Phosphoribosylaminoimidazolecarboxamide formyltransferase, EC 2.1.2.3
   10-Formyltetrahydrofolate + 1-(5'-Phosphoribosyl)-5-amino-4-imidazolecarboxamide -> Tetrahydrofolate + 1-(5'-Phosphoribosyl)-5-formamido-4-imidazolecarboxamide  (cytosol)
   Genes: slr0597
   KEGG R04560; MetaNetX MNXR190625

6. IMP cyclohydrolase, EC 2.1.2.3
   IMP + H2O <-> 1-(5'-Phosphoribosyl)-5-formamido-4-imidazolecarboxamide  (cytosol)
   Genes: slr0597
   KEGG R01127; MetaNetX MNXR188247

7. Fumarate dependent DHORD, EC 1.3.98.1
   (S)-Dihydroorotate + Fumarate -> Orotate + Succinate  (cytosol)
   Genes: sll0744
   KEGG R01867; MetaNetX MNXR97425

8. Orotate phosphoribosyltransferase, EC 2.4.2.10
   Orotidine 5'-phosphate + Diphosphate <-> Orotate + 5-Phospho-alpha-D-ribose 1-diphosphate  (cytosol)
   Genes: slr0185
   KEGG R01870; MetaNetX MNXR188600

9. Glutamine phosphoribosyldiphosphate amidotransferase, EC 2.4.2.14
   L-Glutamine + 5-Phospho-alpha-D-ribose 1-diphosphate + H2O -> 5-Phosphoribosylamine + Diphosphate + L-Glutamate  (cytosol)
   Genes: sll0757
   KEGG R01072; MetaNetX MNXR188137

10. GMP synthase, EC 6.3.5.2
   ATP + Xanthosine 5'-phosphate + L-Glutamine + H2O <-> AMP + Diphosphate + GMP + L-Glutamate + 2 H+  (cytosol)
   Genes: slr0213
   KEGG R01231; MetaNetX MNXR188149

11. Phosphoribosylglycinamide synthase, EC 6.3.4.13
   ATP + 5-Phosphoribosylamine + Glycine -> ADP + Orthophosphate + 5'-Phosphoribosylglycinamide + H+  (cytosol)
   Genes: slr1159
   KEGG R04144; MetaNetX MNXR188698

12. Phosphoribosylglycinamide formyltransferase, EC 2.1.2.2
   10-Formyltetrahydrofolate + 5'-Phosphoribosylglycinamide -> Tetrahydrofolate + 5'-Phosphoribosyl-N-formylglycinamide + H+  (cytosol)
   Genes: slr0477
   KEGG R04325; MetaNetX MNXR165700

13. Phosphoribosylformylglycinamidine synthase, EC 6.3.5.3
   ATP + 5'-Phosphoribosyl-N-formylglycinamide + L-Glutamine + H2O -> ADP + Orthophosphate + 2-(Formamido)-N1-(5'-phosphoribosyl)acetamidine + L-Glutamate + 2 H+  (cytosol)
   Genes: sll1056 and slr0519 and slr0520
   KEGG R04463; MetaNetX MNXR165854

14. GAR transformylase-T, EC 2.1.2.2
   5'-Phosphoribosylglycinamide + Formate + ATP -> 5'-Phosphoribosyl-N-formylglycinamide + Orthophosphate + ADP + H+  (cytosol)
   Genes: slr0861
   MetaNetX MNXR166374

15. Adenylosuccinate synthase, EC 6.3.4.4
   GTP + IMP + L-Aspartate -> GDP + Orthophosphate + N6-(1,2-Dicarboxyethyl)-AMP + 2 H+  (cytosol)
   Genes: sll1823
   KEGG R01135; MetaNetX MNXR192666

16. Adenylsuccinate lyase, EC 4.3.2.2
   N6-(1,2-Dicarboxyethyl)-AMP -> Fumarate + AMP  (cytosol)
   Genes: sll0421
   KEGG R01083; MetaNetX MNXR190613

17. IMP dehydrogenase, EC 1.1.1.205
   IMP + NAD+ + H2O -> Xanthosine 5'-phosphate + NADH + H+  (cytosol)
   Genes: slr1722
   KEGG R01130; MetaNetX MNXR188253

18. ATP adenylyltransferase, EC 2.7.7.53
   ADP + ATP + H+ -> Orthophosphate + P1,P4-Bis(5'-adenosyl)tetraphosphate  (cytosol)
   Genes: sll0509
   KEGG R00126; MetaNetX MNXR190577

19. Dihydroorotase, EC 3.5.2.3
   (S)-Dihydroorotate + H2O <-> N-Carbamoyl-L-aspartate + H+  (cytosol)
   Genes: sll1018 or slr0406
   KEGG R01993; MetaNetX MNXR97428

20. Dihydoorotic acid dehydrogenase (plastoquinone), EC 1.3.5.2
   (S)-Dihydroorotate [cytosol] + Plastoquinone-9 [thylakoid membrane] -> Orotate [cytosol] + Plastoquinol-9 [thylakoid membrane]
   Genes: slr1418
   KEGG R01868; MetaNetX MNXR155810, MNXR107211

21. Orotidine-5'-phosphate decarboxylase, EC 4.1.1.23
   Orotidine 5'-phosphate + H+ -> UMP + CO2  (cytosol)
   Genes: sll0838
   KEGG R00965; MetaNetX MNXR188594

22. CTP synthase (glutamine), EC 6.3.4.2
   ATP + UTP + L-Glutamine + H2O -> ADP + Orthophosphate + CTP + L-Glutamate + 2 H+  (cytosol)
   Genes: sll1443
   KEGG R00573; MetaNetX MNXR190850

Genes: sll0757, slr1159, slr0477, sll1056, slr0519, slr0520, sll0578, sll0901, slr1226, sll0421, slr0597, sll1823, slr1722, slr0213, slr0861, sll0509, sll1018, slr0406, sll0744, slr1418, slr0185, sll0838, sll1443